E. coli iJR904 (bioasp/meneco-pp), a genome-scale metabolic model of an organism or community that the file does not name: subsystems with one or two reactions
The model file names no subsystems; reactions are grouped by the subsystem or pathway that their identifiers have in BiGG, VMH, KEGG or MetaCyc, so a group may be only a fragment of its pathway.

Alternate Carbon
1. Trans-aconitate methyltransferase, EC 2.1.1.144
   acon-T + S-Adenosyl-L-methionine → E-3-carboxy-2-pentenedioate 6-methyl ester + S-Adenosyl-L-homocysteine  (cytosol)

Methionine and cysteine metabolism
1. AHC
   S-Adenosyl-L-homocysteine + H2O ⇌ hcys-L + Adenosine  (cytosol)

Purine catabolism
1. ALLTAH
   Allantoate + H2O → Urea CH4N2O + (-)-Ureidoglycolate  (cytosol)

Glycine, serine and threonine metabolism
1. Betaine-aldehyde dehydrogenase, EC 1.2.1.8
   Betaine aldehyde + H2O + NAD+ → 2 H+ + Glycine betaine + NADH  (cytosol)

Alternate Carbon and Nitrogen source, Amines and Polyamines Metabolism
1. Betaine-aldehyde dehydrogenase, EC 1.2.1.8
   Betaine aldehyde + H2O + NADP+ → 2 H+ + NADPH + Glycine betaine  (cytosol)

ROS Detoxification
1. Catalase, EC 1.11.1.21, 1.11.1.6
   2 Hydrogen peroxide → 2 H2O + O2  (cytosol)

Sulfite metabolism
1. Cyanide sulfurtransferase, EC 2.8.1.1
   Hydrogen cyanide + Thiosulfate → Sulfite + Thiocyanate + H+  (cytosol)

Secondary transporters
1. 2-dehydro-3-deoxy-D-gluconate transport via proton symport, reversible
   2-Dehydro-3-deoxy-D-gluconate [extraorganism] + H+ [extraorganism] ⇌ H+ [cytosol] + 2-Dehydro-3-deoxy-D-gluconate [cytosol]

Fatty Acid Metabolism
1. Fatty acid oxidation (n-C16:0)
   ATP C10H12N5O13P3 + 8 CoA + 7 FAD + 7 H2O + Hexadecanoate (n-C16:0) + 7 NAD+ → 7 H+ + 7 FADH2 + Diphosphate + AMP C10H12N5O7P + 8 Acetyl-CoA + 7 NADH  (cytosol)
2. Fatty acid oxidation (octadecanoate)
   ATP C10H12N5O13P3 + 9 CoA + 8 FAD + 8 H2O + 8 NAD+ + Octadecanoate (n-C18:0) → 8 H+ + 8 FADH2 + Diphosphate + AMP C10H12N5O7P + 9 Acetyl-CoA + 8 NADH  (cytosol)

Heme synthesis
1. G1SATi
   L-Glutamate 1-semialdehyde → 5-Amino-4-oxopentanoate  (cytosol)

Galactose metabolism
1. GALU
   D-Glucose 1-phosphate + H+ + UTP C9H11N2O15P3 ⇌ UDPglucose + Diphosphate  (cytosol)

Butanoate metabolism
1. HCO3 equilibration reaction, EC 4.2.1.1
   CO2 + H2O ⇌ H+ + Bicarbonate  (cytosol)

Ubiquinone and other terpenoid-quinone biosynthesis
1. ICHORSi
   Chorismate → Isochorismate  (cytosol)

Polyprenyl Metabolism
1. 2C-methyl-D-erythritol 2,4 cyclodiphosphate dehydratase
   2-C-methyl-D-erythritol 2,4-cyclodiphosphate + H+ → H2O + 1-hydroxy-2-methyl-2-(E)-butenyl 4-diphosphate  (cytosol)

Propanoate metabolism
1. MICITD
   Cis-2-Methylaconitate + H2O → Methylisocitrate  (cytosol)

Oxidoreduction of electron transfer metabolites
1. NADH dehydrogenase (ubiquinone-8 & 3.5 protons), EC 1.6.5.3
   4.5 H+ [cytosol] + NADH [cytosol] + Ubiquinone-8 [cytosol] → 3.5 H+ [extraorganism] + NAD+ [cytosol] + Ubiquinol-8 [cytosol]

ORN transport
1. Ornithine transport via ABC system, EC 3.6.3.21
   ATP C10H12N5O13P3 [cytosol] + H2O [cytosol] + Ornithine [extraorganism] → ADP C10H12N5O10P2 [cytosol] + H+ [cytosol] + Phosphate [cytosol] + Ornithine [cytosol]

Vitamin B6 metabolism
1. PDX5PO
   O2 + Pyridoxine 5'-phosphate ⇌ Hydrogen peroxide + Pyridoxal 5'-phosphate  (cytosol)

Phenylalanine metabolism
1. Phenethylamine oxidase, EC 1.4.3.21, 1.4.3.22, 1.4.3.4
   H2O + O2 + Phenethylamine → Hydrogen peroxide + Ammonium + Phenylacetaldehyde  (cytosol)

Peptidoglycan Metabolism
1. Peptidoglycan subunit synthesis
   Undecaprenyl-diphospho-N-acetylmuramoyl-(N-acetylglucosamine)-L-ala-D-glu-meso-2,6-diaminopimeloyl-D-ala-D-ala → H+ + Peptidoglycan subunit of Escherichia coli + Undecaprenyl diphosphate  (cytosol)

Glycine and Serine Metabolism
1. Phosphoserine transaminase, EC 2.6.1.52
   3-Phosphohydroxypyruvate + glu-L → 2-Oxoglutarate + pser-L  (cytosol)
2. D-serine deaminase, EC 4.3.1.18
   ser-D → Pyruvate + Ammonium  (cytosol)

Fructose and mannose metabolism
1. L-rhamnose transport via proton symport
   H+ [extraorganism] + L-Rhamnose [extraorganism] → H+ [cytosol] + L-Rhamnose [cytosol]

Selenoamino acid metabolism
1. Selenophosphate synthase, EC 2.7.9.3
   ATP C10H12N5O13P3 + H2O + Selenide → Selenophosphate + Phosphate + AMP C10H12N5O7P  (cytosol)

FUM transport
1. Succinate:fumarate antiporter
   Fumarate [extraorganism] + Succinate [cytosol] ⇌ Succinate [extraorganism] + Fumarate [cytosol]

Thiamine metabolism
1. TMKr
   ATP C10H12N5O13P3 + Thiamin ⇌ ADP C10H12N5O10P2 + H+ + Thiamin monophosphate  (cytosol)

Starch and sucrose metabolism
1. Alpha,alpha-trehalase, EC 3.2.1.28
   H2O + Trehalose → 2 glc-D  (extraorganism)

Glyoxylate and dicarboxylate metabolism
1. TRSAR
   2-Hydroxy-3-oxopropanoate + H+ + NADH → NAD+ + (R)-Glycerate  (cytosol)